Bile acid synthesis in Bacillus cereus G9241
Subsystem of AGORA2 Bacillus cereus G9241, a genome-scale metabolic model of Bacillus cereus G9241, version 2.01. It holds 3 reactions and 11 genes.

- 3a,7a-Dihydroxy-5b-24-oxocholestanoyl-CoA + CoA → chenodeoxycholoyl coenzyme a + Propanoyl-CoA in the cytosol. Propanoyl Coenzyme A C-Acyltransferase cytosolic, encoded by WP_001976900.1.
- choloyl-CoA(4-) + H2O → Cholate + CoA + H+ in the cytosol. Palmitoyl Coenzyme A Hydrolase, encoded by WP_001972411.1 or AQ16_RS01550.
- NAD+ + 5beta-cholestane-3alpha,7alpha,26-triol ⇌ H+ + NADH + 3alpha,7alpha-dihydroxy-5beta-cholestan-26-al in the cytosol. Alcohol Dehydrogenase Bile Acid Biosynthesis, encoded by AQ16_RS08915 or AQ16_RS01965 or AQ16_RS27505 or WP_033692035.1 or WP_001969387.1 or WP_033691146.1 or AQ16_RS18755 or WP_033691708.1.

Genes: WP_001976900.1, WP_001972411.1, AQ16_RS01550, AQ16_RS08915, AQ16_RS01965, AQ16_RS27505, WP_033692035.1, WP_001969387.1, WP_033691146.1, AQ16_RS18755, WP_033691708.1